Organism: Mus musculus
Category: Metabolic

Description
A triglyceride (TG, triacylglycerol, TAG, or triacylglyceride) is an ester derived from glycerol and three fatty acids. Triglycerides are the main constituents of body fat in humans and other animals, as well as vegetable fat. They are also present in the blood to enable the bidirectional transference of adipose fat and blood glucose from the liver, and are a major component of human skin oils (Wikipedia). De novo biosynthesis of triglycerides is also known as the phosphatidic acid pathway, and it is mainly associated with the liver and adipose tissue. All membrane-localized enzymes are coloured dark green in the image. First, dihydroxyacetone phosphate (or glycerone phosphate) from glycolysis is used by the cytosolic enzyme glycerol-3-phosphate dehydrogenase [NAD(+)] to synthesize sn-glycerol 3-phosphate. Second, the mitochondrial outer membrane enzyme glycerol-3-phosphate acyltransferase esterifies an acyl-group to the sn-1 position of sn-glycerol 3-phosphate to form 1-acyl-sn-glycerol 3-phosphate (lysophosphatidic acid or LPA). The next three steps are localized to the endoplasmic reticulum membrane. The enzyme 1-acyl-sn-glycerol-3-phosphate acyltransferase converts LPA into phosphatidic acid (1,2-diacyl-sn-glycerol 3-phosphate) by esterifying an acyl-group to the sn-2 position of the glycerol backbone. Next, magnesium-dependent phosphatidate phosphatase catalyzes the conversion of phosphatidic acid into diacylglycerol. Last, the enzyme diacylglycerol O-acyltransferase synthesizes triacylglycerol from diacylglycerol and a fatty acyl-CoA.

Reactions and transport
1. NADH + Dihydroxyacetone phosphate + Hydrogen Ion => NAD + Glycerol 3-phosphate; enzyme: Glycerol-3-phosphate dehydrogenase [NAD(+)], cytoplasmic (Gpd1)
2. Eicosanoyl-CoA + Glycerol 3-phosphate => Coenzyme A + LPA(20:0/0:0); enzyme: Glycerol-3-phosphate acyltransferase 1, mitochondrial (Gpam)
3. Transport: LPA(20:0/0:0) [Mitochondrial Outer Membrane] => LPA(20:0/0:0) [Endoplasmic Reticulum Membrane]
4. LPA(20:0/0:0) + Eicosatetraenoyl-CoA => Coenzyme A + PA(20:0/20:4(8Z,11Z,14Z,17Z)); enzyme: 1-acyl-sn-glycerol-3-phosphate acyltransferase beta (Agpat2)
5. PA(20:0/20:4(8Z,11Z,14Z,17Z)) + Water => DG(20:0/20:4(8Z,11Z,14Z,17Z)/0:0) + Phosphate; enzyme: Phosphatidate phosphatase LPIN1 (Lpin1)
6. Eicosapentaenoyl-CoA + DG(20:0/20:4(8Z,11Z,14Z,17Z)/0:0) => Coenzyme A + TG(20:0/20:4(8Z,11Z,14Z,17Z)/20:5(5Z,8Z,11Z,14Z,17Z)); enzyme: Diacylglycerol O-acyltransferase 1 (Dgat1)

Linked pathways
Glycolysis via Dihydroxyacetone phosphate

Proteins
Diacylglycerol O-acyltransferase 1 (Dgat1, Q9Z2A7); Glycerol-3-phosphate acyltransferase 1, mitochondrial (Gpam, Q61586); Phosphatidate phosphatase LPIN1 (Lpin1, Q91ZP3); 1-acyl-sn-glycerol-3-phosphate acyltransferase beta (Agpat2, Q8K3K7); Glycerol-3-phosphate dehydrogenase [NAD(+)], cytoplasmic (Gpd1, P13707)

Metabolites
Coenzyme A; DG(20:0/20:4(8Z,11Z,14Z,17Z)/0:0); Dihydroxyacetone phosphate; Eicosanoyl-CoA; Eicosapentaenoyl-CoA; Eicosatetraenoyl-CoA; Glycerol 3-phosphate; Hydrogen Ion; LPA(20:0/0:0); NAD; NADH; PA(20:0/20:4(8Z,11Z,14Z,17Z)); Phosphate; TG(20:0/20:4(8Z,11Z,14Z,17Z)/20:5(5Z,8Z,11Z,14Z,17Z)); Water

Pathway: De Novo Triacylglycerol Biosynthesis TG(20:0/20:4(8Z,11Z,14Z,17Z)/20:5(5Z,8Z,11Z,14Z,17Z)) (SMP0067522, PW068532)